# Microbial metabolism in diverse environments - Moniliophthora roreri (part 1 of 2)
KEGG pathway mrr01120
Organism: Moniliophthora roreri (Eukaryotes > Fungi > Basidiomycetes > Agaricomycetes)
The steps and any description are KEGG's general ones. This genome's genes are matched to them by orthology.
Class: Pathway map

## Pentose phosphate pathway (Pentose phosphate cycle) (module M00004, complete in this genome)
Step 1: beta-D-Glucose 6-phosphate <=> D-Glucono-1,5-lactone 6-phosphate. beta-D-Glucose 6-phosphate + NADP+ <=> D-Glucono-1,5-lactone 6-phosphate + NADPH + H+ (R02736, EC 1.1.1.363, 1.1.1.49). Catalysed by glucose-6-phosphate 1-dehydrogenase: Moror_7364. Alternatively: beta-D-Glucose 6-phosphate + NAD+ <=> D-Glucono-1,5-lactone 6-phosphate + NADH + H+ (R10907, EC 1.1.1.363). Catalysed by glucose-6-phosphate 1-dehydrogenase: Moror_7364.
Step 2: D-Glucono-1,5-lactone 6-phosphate <=> 6-Phospho-D-gluconate. D-Glucono-1,5-lactone 6-phosphate + H2O <=> 6-Phospho-D-gluconate (R02035, EC 3.1.1.31). Catalysed by 6-phosphogluconolactonase: Moror_163.
Step 3: 6-Phospho-D-gluconate <=> D-Ribulose 5-phosphate. 6-Phospho-D-gluconate + NADP+ <=> D-Ribulose 5-phosphate + CO2 + NADPH + H+ (R01528, EC 1.1.1.44). Catalysed by 6-phosphogluconate dehydrogenase: Moror_169. Alternatively: 6-Phospho-D-gluconate + NAD+ <=> D-Ribulose 5-phosphate + CO2 + NADH + H+ (R10221, EC 1.1.1.343). Catalysed by 6-phosphogluconate dehydrogenase: Moror_169.
Step 4: D-Ribulose 5-phosphate <=> D-Xylulose 5-phosphate (R01529, EC 5.1.3.1). Catalysed by ribulose-phosphate 3-epimerase: Moror_917.
Step 5: From the product of step 3: D-Ribulose 5-phosphate <=> D-Ribose 5-phosphate. D-Ribose 5-phosphate <=> D-Ribulose 5-phosphate (R01056, EC 5.3.1.6). Catalysed by ribose 5-phosphate isomerase A: Moror_10130.
Step 6: D-Ribose 5-phosphate + D-Xylulose 5-phosphate <=> Sedoheptulose 7-phosphate + D-Glyceraldehyde 3-phosphate. Sedoheptulose 7-phosphate + D-Glyceraldehyde 3-phosphate <=> D-Ribose 5-phosphate + D-Xylulose 5-phosphate (R01641, EC 2.2.1.1). Catalysed by transketolase: Moror_2319.
Step 7: Sedoheptulose 7-phosphate + D-Glyceraldehyde 3-phosphate <=> D-Erythrose 4-phosphate + D-Fructose 6-phosphate (R08575, EC 2.2.1.2). Catalysed by transaldolase: Moror_16527, Moror_2916, Moror_3355.
Step 8: D-Erythrose 4-phosphate + D-Xylulose 5-phosphate <=> D-Fructose 6-phosphate + D-Glyceraldehyde 3-phosphate. D-Fructose 6-phosphate + D-Glyceraldehyde 3-phosphate <=> D-Erythrose 4-phosphate + D-Xylulose 5-phosphate (R01067, EC 2.2.1.1). Catalysed by transketolase: Moror_2319.
Step 9: D-Fructose 6-phosphate <=> alpha-D-Glucose 6-phosphate. alpha-D-Glucose 6-phosphate <=> D-Fructose 6-phosphate (R13199, EC 5.3.1.9). Catalysed by glucose-6-phosphate isomerase: Moror_14151.
Step 10: alpha-D-Glucose 6-phosphate <=> beta-D-Glucose 6-phosphate (R02739, EC 5.1.3.15, 5.3.1.9). Catalysed by glucose-6-phosphate 1-epimerase: Moror_13120, Moror_13247; glucose-6-phosphate isomerase: Moror_14151.

## Formaldehyde assimilation, xylulose monophosphate pathway (module M00344, complete in this genome)
Step 1: Formaldehyde <=> Glycerone. D-Xylulose 5-phosphate + Formaldehyde <=> D-Glyceraldehyde 3-phosphate + Glycerone (R01440, EC 2.2.1.3). Catalysed by dihydroxyacetone synthase: Moror_11317.
Step 2: Glycerone <=> Glycerone phosphate. ATP + Glycerone <=> ADP + Glycerone phosphate (R01011, EC 2.7.1.29). Catalysed by triose/dihydroxyacetone kinase / FAD-AMP lyase (cyclizing): Moror_17275, Moror_9773.
Step 3: Glycerone phosphate <=> D-Fructose 1,6-bisphosphate. D-Fructose 1,6-bisphosphate <=> Glycerone phosphate + D-Glyceraldehyde 3-phosphate (R01068, EC 4.1.2.13). Catalysed by fructose-bisphosphate aldolase, class I: Moror_12463; fructose-bisphosphate aldolase, class II: Moror_16673, Moror_3858.
Step 4: D-Fructose 1,6-bisphosphate <=> D-Fructose 6-phosphate. D-Fructose 1,6-bisphosphate + H2O <=> D-Fructose 6-phosphate + Orthophosphate (R00762, EC 3.1.3.11). Catalysed by fructose-1,6-bisphosphatase I: Moror_6546.

## Assimilatory sulfate reduction, sulfate => H2S (module M00176, complete in this genome)
Step 1: Sulfate <=> Adenylyl sulfate. ATP + Sulfate <=> Diphosphate + Adenylyl sulfate (R00529, EC 2.7.7.4). Catalysed by sulfate adenylyltransferase: Moror_6817.
Step 2: Adenylyl sulfate <=> 3'-Phosphoadenylyl sulfate. ATP + Adenylyl sulfate <=> ADP + 3'-Phosphoadenylyl sulfate (R00509, EC 2.7.1.25). Catalysed by adenylylsulfate kinase: Moror_9023.
Step 3: 3'-Phosphoadenylyl sulfate <=> Sulfite. Thioredoxin + 3'-Phosphoadenylyl sulfate <=> Thioredoxin disulfide + Sulfite + Adenosine 3',5'-bisphosphate (R02021, EC 1.8.4.8). Catalysed by phosphoadenosine phosphosulfate reductase: Moror_13825.
Step 4: Sulfite <=> Hydrogen sulfide. Hydrogen sulfide + 3 NADP+ + 3 H2O <=> Sulfite + 3 NADPH + 3 H+ (R00858, EC 1.8.1.2). Catalysed by sulfite reductase (NADPH) flavoprotein alpha-component: Moror_17577; sulfite reductase (NADPH) hemoprotein beta-component: Moror_17452.

## Assimilatory nitrate reduction, nitrate => ammonia (module M00531, complete in this genome)
Step 1: Nitrate <=> Nitrite. Nitrite + NAD+ + H2O <=> Nitrate + NADH + H+ (R00794, EC 1.7.1.1, 1.7.1.2). Catalysed by nitrate reductase (NAD(P)H): Moror_15986. Alternatively: Nitrite + NADP+ + H2O <=> Nitrate + NADPH + H+ (R00796, EC 1.7.1.2, 1.7.1.3). Catalysed by nitrate reductase (NAD(P)H): Moror_15986.
Step 2: Nitrite <=> Ammonia. Ammonia + 3 NAD+ + 2 H2O <=> Nitrite + 3 NADH + 3 H+ (R00787, EC 1.7.1.4). Catalysed by nitrite reductase (NAD(P)H): Moror_15985. Alternatively: Ammonia + 3 NADP+ + 2 H2O <=> Nitrite + 3 NADPH + 3 H+ (R00789, EC 1.7.1.4). Catalysed by nitrite reductase (NAD(P)H): Moror_15985.

## Reductive pentose phosphate cycle (Calvin cycle) (module M00165, partly present)
Step 1: CO2 + D-Ribulose 1,5-bisphosphate <=> 3-Phospho-D-glycerate. Reaction R00024. No gene is listed for this step.
Step 2: 3-Phospho-D-glycerate <=> 3-Phospho-D-glyceroyl phosphate. ATP + 3-Phospho-D-glycerate <=> ADP + 3-Phospho-D-glyceroyl phosphate (R01512, EC 2.7.2.3). Catalysed by phosphoglycerate kinase: Moror_6608.
Step 3: 3-Phospho-D-glyceroyl phosphate <=> D-Glyceraldehyde 3-phosphate. D-Glyceraldehyde 3-phosphate + Orthophosphate + NAD+ <=> 3-Phospho-D-glyceroyl phosphate + NADH + H+ (R01061, EC 1.2.1.12). Catalysed by glyceraldehyde 3-phosphate dehydrogenase (phosphorylating): Moror_13000.
Step 4: D-Glyceraldehyde 3-phosphate <=> Glycerone phosphate (R01015, EC 5.3.1.1). Catalysed by triosephosphate isomerase (TIM): Moror_14242.
Step 5: D-Glyceraldehyde 3-phosphate + Glycerone phosphate <=> D-Fructose 1,6-bisphosphate. Reaction R01068 (Moror_12463, Moror_16673, Moror_3858), as in step 3 of module M00344.
Step 6: D-Fructose 1,6-bisphosphate <=> D-Fructose 6-phosphate. Reaction R00762 (Moror_6546), as in step 4 of module M00344.
Step 7: D-Fructose 6-phosphate + D-Glyceraldehyde 3-phosphate <=> D-Erythrose 4-phosphate + D-Xylulose 5-phosphate. Reaction R01067 (Moror_2319), as in step 8 of module M00004.
Step 8: D-Erythrose 4-phosphate + Glycerone phosphate <=> Sedoheptulose 1,7-bisphosphate. Sedoheptulose 1,7-bisphosphate <=> Glycerone phosphate + D-Erythrose 4-phosphate (R01829, EC 4.1.2.13). Catalysed by fructose-bisphosphate aldolase, class I: Moror_12463; fructose-bisphosphate aldolase, class II: Moror_16673, Moror_3858.
Step 9: From the product of step 7: D-Erythrose 4-phosphate + D-Fructose 6-phosphate <=> Sedoheptulose 7-phosphate + D-Glyceraldehyde 3-phosphate. Reaction R08575 (Moror_16527, Moror_2916, Moror_3355), as in step 7 of module M00004.
Step 10: From the product of step 8: Sedoheptulose 1,7-bisphosphate <=> Sedoheptulose 7-phosphate. Reaction R01845. No gene is listed for this step.
Step 11: Sedoheptulose 7-phosphate + D-Glyceraldehyde 3-phosphate <=> D-Ribose 5-phosphate + D-Xylulose 5-phosphate. Reaction R01641 (Moror_2319), as in step 6 of module M00004.
Step 12: D-Ribose 5-phosphate <=> D-Ribulose 5-phosphate. Reaction R01056 (Moror_10130), as in step 5 of module M00004.
Step 13: From the product of step 11: D-Xylulose 5-phosphate <=> D-Ribulose 5-phosphate. Reaction R01529 (Moror_917), as in step 4 of module M00004.
Step 14: D-Ribulose 5-phosphate <=> D-Ribulose 1,5-bisphosphate. Reaction R01523. No gene is listed for this step.

## C4-dicarboxylic acid cycle, phosphoenolpyruvate carboxykinase type (module M00170, partly present)
Step 1: Phosphoenolpyruvate <=> Oxaloacetate. Reaction R00345. No gene is listed for this step.
Step 2: Oxaloacetate <=> L-Aspartate. L-Aspartate + 2-Oxoglutarate <=> Oxaloacetate + L-Glutamate (R00355, EC 2.6.1.1). Catalysed by aspartate aminotransferase, cytoplasmic: Moror_6425; aspartate aminotransferase, mitochondrial: Moror_15261.
Step 3: L-Aspartate <=> Oxaloacetate. Reaction R00355 (Moror_6425, Moror_15261), as in step 2 of module M00170.
Step 4: Oxaloacetate <=> Phosphoenolpyruvate. ATP + Oxaloacetate <=> ADP + Phosphoenolpyruvate + CO2 (R00341, EC 4.1.1.49). Catalysed by phosphoenolpyruvate carboxykinase (ATP): Moror_16330.

## Further reactions
  Acetyl-CoA <=> Malonyl-CoA. ATP + Acetyl-CoA + HCO3- <=> ADP + Orthophosphate + Malonyl-CoA (R00742, EC 6.4.1.2). Catalysed by acetyl-CoA carboxylase / biotin carboxylase 1: Moror_14123.
  3-Hydroxypropionyl-CoA <=> Propenoyl-CoA. 3-Hydroxypropionyl-CoA <=> Propenoyl-CoA + H2O (R03045, EC 4.2.1.17). Catalysed by enoyl-CoA hydratase: Moror_16326.
  Succinate <=> Fumarate. Quinone + Succinate <=> Hydroquinone + Fumarate (R02164, EC 1.3.5.1). Catalysed by succinate dehydrogenase (ubiquinone) flavoprotein subunit: Moror_13658, Moror_8959; succinate dehydrogenase (ubiquinone) iron-sulfur subunit: Moror_6267; succinate dehydrogenase (ubiquinone) cytochrome b560 subunit: Moror_2412; succinate dehydrogenase (ubiquinone) membrane anchor subunit: Moror_3016.
  Fumarate <=> (S)-Malate. (S)-Malate <=> Fumarate + H2O (R01082, EC 4.2.1.2). Catalysed by fumarate hydratase, class II: Moror_68.
  Crotonoyl-CoA <=> (S)-3-Hydroxybutanoyl-CoA. (S)-3-Hydroxybutanoyl-CoA <=> Crotonoyl-CoA + H2O (R03026, EC 4.2.1.17). Catalysed by enoyl-CoA hydratase: Moror_16326.
  Acetoacetyl-CoA <=> Acetyl-CoA. 2 Acetyl-CoA <=> CoA + Acetoacetyl-CoA (R00238, EC 2.3.1.9). Catalysed by acetyl-CoA C-acetyltransferase: Moror_17506.
  Pyruvate <=> Oxaloacetate. ATP + Pyruvate + HCO3- <=> ADP + Orthophosphate + Oxaloacetate (R00344, EC 6.4.1.1). Catalysed by pyruvate carboxylase: Moror_5660, Moror_6913.
  Oxaloacetate <=> (S)-Malate. (S)-Malate + NAD+ <=> Oxaloacetate + NADH + H+ (R00342, EC 1.1.1.37). Catalysed by malate dehydrogenase: Moror_12225, Moror_13005.
  2-Oxoglutarate <=> Isocitrate. Isocitrate + NADP+ <=> 2-Oxoglutarate + CO2 + NADPH + H+ (R00267, EC 1.1.1.42). Catalysed by isocitrate dehydrogenase: Moror_4688.
  Isocitrate <=> cis-Aconitate. Isocitrate <=> cis-Aconitate + H2O (R01900, EC 4.2.1.3). Catalysed by aconitate hydratase: Moror_7030.
  cis-Aconitate <=> Citrate. Citrate <=> cis-Aconitate + H2O (R01325, EC 4.2.1.3). Catalysed by aconitate hydratase: Moror_7030.
  Citrate <=> Acetyl-CoA. ATP + Citrate + CoA <=> ADP + Orthophosphate + Acetyl-CoA + Oxaloacetate (R00352, EC 2.3.3.8). Catalysed by ATP citrate (pro-S)-lyase: Moror_16546.
  2-Oxoglutarate + Acetyl-CoA <=> (R)-2-Hydroxybutane-1,2,4-tricarboxylate. Acetyl-CoA + H2O + 2-Oxoglutarate <=> (R)-2-Hydroxybutane-1,2,4-tricarboxylate + CoA (R00271, EC 2.3.3.14). Catalysed by homocitrate synthase: Moror_4622.
  (R)-2-Hydroxybutane-1,2,4-tricarboxylate <=> (Z)-But-1-ene-1,2,4-tricarboxylate. (R)-2-Hydroxybutane-1,2,4-tricarboxylate <=> (Z)-But-1-ene-1,2,4-tricarboxylate + H2O (R03444, EC 4.2.1.-). Catalysed by homoaconitase: Moror_157.
  (Z)-But-1-ene-1,2,4-tricarboxylate <=> Homoisocitrate. Homoisocitrate <=> (Z)-But-1-ene-1,2,4-tricarboxylate + H2O (R04371, EC 4.2.1.36). Catalysed by homoaconitate hydratase: Moror_4605.
  Homoisocitrate <=> 2-Oxoadipate. Homoisocitrate + NAD+ <=> 2-Oxoadipate + CO2 + NADH + H+ (R01934, EC 1.1.1.87). Catalysed by homoisocitrate dehydrogenase: Moror_17619.
  Oxaloacetate + Acetyl-CoA <=> Citrate. Citrate + CoA <=> Acetyl-CoA + H2O + Oxaloacetate (R00351, EC 2.3.3.1). Catalysed by citrate synthase: Moror_14277, Moror_20, Moror_8966.
  Isocitrate <=> Oxalosuccinate. Isocitrate + NADP+ <=> Oxalosuccinate + NADPH + H+ (R01899, EC 1.1.1.42). Catalysed by isocitrate dehydrogenase: Moror_4688.
  Oxalosuccinate <=> 2-Oxoglutarate. Oxalosuccinate <=> 2-Oxoglutarate + CO2 (R00268, EC 1.1.1.42). Catalysed by isocitrate dehydrogenase: Moror_4688.
  2-Oxoglutarate <=> L-Glutamate. L-Glutamate + NADP+ + H2O <=> 2-Oxoglutarate + Ammonia + NADPH + H+ (R00248, EC 1.4.1.4). Catalysed by glutamate dehydrogenase (NADP+): Moror_13449, Moror_2129.
  5-Oxopentanoate <=> Glutarate. 5-Oxopentanoate + NAD+ + H2O <=> Glutarate + NADH + H+ (R02401, EC 1.2.1.20). Catalysed by succinate-semialdehyde dehydrogenase / glutarate-semialdehyde dehydrogenase: Moror_8370.
  Glutaryl-CoA <=> Crotonoyl-CoA. Glutaryl-CoA + Electron-transferring flavoprotein <=> Crotonoyl-CoA + Reduced electron-transferring flavoprotein + CO2 (R02488, EC 1.3.8.6). Catalysed by glutaryl-CoA dehydrogenase: Moror_17768.
  Glycine <=> L-Serine. 5,10-Methylenetetrahydrofolate + Glycine + H2O <=> Tetrahydrofolate + L-Serine (R00945, EC 2.1.2.1). Catalysed by glycine hydroxymethyltransferase: Moror_7089.
  L-Serine <=> Hydroxypyruvate. L-Serine + Glyoxylate <=> Hydroxypyruvate + Glycine (R00588, EC 2.6.1.45). Catalysed by alanine-glyoxylate transaminase / serine-glyoxylate transaminase / serine-pyruvate transaminase: Moror_17429.
  Hydroxypyruvate <=> D-Glycerate. D-Glycerate + NAD+ <=> Hydroxypyruvate + NADH + H+ (R01388, EC 1.1.1.26, 1.1.1.81). Catalysed by glyoxylate reductase: Moror_1538; glyoxylate/hydroxypyruvate reductase: Moror_7082.
  2-Phospho-D-glycerate <=> Phosphoenolpyruvate. 2-Phospho-D-glycerate <=> Phosphoenolpyruvate + H2O (R00658, EC 4.2.1.11). Catalysed by enolase 1/2/3: Moror_1732.
  5-Carboxy-2-pentenoyl-CoA <=> (3S)-3-Hydroxyadipyl-CoA. 5-Carboxy-2-pentenoyl-CoA + H2O <=> (3S)-3-Hydroxyadipyl-CoA (R06942, EC 4.2.1.17). Catalysed by enoyl-CoA hydratase: Moror_16326.
  (3S)-3-Hydroxyadipyl-CoA <=> 3-Oxoadipyl-CoA. (3S)-3-Hydroxyadipyl-CoA + NAD+ <=> 3-Oxoadipyl-CoA + NADH + H+ (R06941, EC 1.1.1.157). Catalysed by 3-hydroxybutyryl-CoA dehydrogenase: Moror_10040.
  Pyruvate <=> L-Alanine. L-Alanine + 2-Oxoglutarate <=> Pyruvate + L-Glutamate (R00258, EC 2.6.1.2). Catalysed by alanine transaminase: Moror_573.
  Acetate <=> Acetyl phosphate. ATP + Acetate <=> ADP + Acetyl phosphate (R00315, EC 2.7.2.1). Catalysed by acetate kinase: Moror_12370.
  Acetate <=> Acetyl-CoA. ATP + Acetate + CoA <=> AMP + Diphosphate + Acetyl-CoA (R00235, EC 6.2.1.1). Catalysed by acetyl-CoA synthetase: Moror_1125.
  Formate + Tetrahydrofolate <=> 10-Formyltetrahydrofolate. Tetrahydrofolate + Formate + ATP <=> ADP + Orthophosphate + 10-Formyltetrahydrofolate (R00943, EC 6.3.4.3). Catalysed by methylenetetrahydrofolate dehydrogenase (NADP+) / methenyltetrahydrofolate cyclohydrolase / formyltetrahydrofolate synthetase: Moror_6556.
  10-Formyltetrahydrofolate <=> 5,10-Methenyltetrahydrofolate. 5,10-Methenyltetrahydrofolate + H2O <=> 10-Formyltetrahydrofolate + H+ (R01655, EC 3.5.4.9). Catalysed by methylenetetrahydrofolate dehydrogenase (NADP+) / methenyltetrahydrofolate cyclohydrolase / formyltetrahydrofolate synthetase: Moror_6556.
  5,10-Methenyltetrahydrofolate <=> 5,10-Methylenetetrahydrofolate. 5,10-Methylenetetrahydrofolate + NADP+ <=> 5,10-Methenyltetrahydrofolate + NADPH (R01220, EC 1.5.1.5). Catalysed by methylenetetrahydrofolate dehydrogenase (NADP+) / methenyltetrahydrofolate cyclohydrolase / formyltetrahydrofolate synthetase: Moror_6556.
  (2R)-3-Sulfolactate <=> 3-Sulfopyruvate. (2R)-3-Sulfolactate + NAD+ <=> 3-Sulfopyruvate + NADH + H+ (R07136, EC 1.1.1.37). Catalysed by malate dehydrogenase: Moror_12225, Moror_13005.
  D-Galactonate <=> 2-Dehydro-3-deoxy-D-galactonate. D-Galactonate <=> 2-Dehydro-3-deoxy-D-galactonate + H2O (R03033, EC 4.2.1.6). Catalysed by galactonate dehydratase: Moror_3103.
  L-Aspartate <=> 4-Phospho-L-aspartate. ATP + L-Aspartate <=> ADP + 4-Phospho-L-aspartate (R00480, EC 2.7.2.4). Catalysed by aspartate kinase: Moror_12589, Moror_4358.
  4-Phospho-L-aspartate <=> L-Aspartate 4-semialdehyde. L-Aspartate 4-semialdehyde + Orthophosphate + NADP+ <=> 4-Phospho-L-aspartate + NADPH + H+ (R02291, EC 1.2.1.11). Catalysed by aspartate-semialdehyde dehydrogenase: Moror_11010.
  3-Oxopropanoate <=> Acetyl-CoA. 3-Oxopropanoate + CoA + NAD+ <=> Acetyl-CoA + CO2 + NADH + H+ (R00705, EC 1.2.1.18, 1.2.1.27). Catalysed by malonate-semialdehyde dehydrogenase (acetylating) / methylmalonate-semialdehyde dehydrogenase: Moror_461.
  3-Oxopropanoate <=> Acetyl-CoA. 3-Oxopropanoate + CoA + NADP+ <=> Acetyl-CoA + CO2 + NADPH + H+ (R00706, EC 1.2.1.18). Catalysed by malonate-semialdehyde dehydrogenase (acetylating) / methylmalonate-semialdehyde dehydrogenase: Moror_461.
  D-Fructose 6-phosphate <=> D-Fructose 1,6-bisphosphate. ATP + D-Fructose 6-phosphate <=> ADP + D-Fructose 1,6-bisphosphate (R00756, EC 2.7.1.11). Catalysed by 6-phosphofructokinase 1: Moror_17123.
  (S)-Malate <=> Pyruvate + CO2. (S)-Malate + NADP+ <=> Pyruvate + CO2 + NADPH + H+ (R00216, EC 1.1.1.40). Catalysed by malate dehydrogenase (oxaloacetate-decarboxylating)(NADP+): Moror_10903.
  2-Methylcitrate <=> (Z)-But-2-ene-1,2,3-tricarboxylate. 2-Methylcitrate <=> (Z)-But-2-ene-1,2,3-tricarboxylate + H2O (R04424, EC 4.2.1.79). Catalysed by 2-methylcitrate dehydratase: Moror_6806.
  D-Galacturonate <=> L-Galactonate. L-Galactonate + NADP+ <=> D-Galacturonate + NADPH + H+ (R07676, EC 1.1.1.-). Catalysed by D-galacturonate reductase: Moror_116.
  Acetaldehyde <=> Acetate. Acetaldehyde + NAD+ + H2O <=> Acetate + NADH + H+ (R00710, EC 1.2.1.3). Catalysed by aldehyde dehydrogenase (NAD+): Moror_13156, Moror_14154, Moror_14806, Moror_16620, Moror_17523, Moror_1794, Moror_3161, Moror_7176, Moror_8849; aldehyde dehydrogenase family 7 member A1: Moror_10706.
  Ethylene oxide <=> Ethylene glycol. Ethylene oxide + H2O <=> Ethylene glycol (R05842, EC 3.3.2.10). Catalysed by soluble epoxide hydrolase / lipid-phosphate phosphatase: Moror_11208, Moror_13472, Moror_13512, Moror_13860, Moror_14385, Moror_14388, Moror_16097, Moror_2330, Moror_2947, Moror_4070, Moror_6712, Moror_8127.
  Glycolate <=> Glyoxylate. Glycolate + NADP+ <=> Glyoxylate + NADPH + H+ (R00465, EC 1.1.1.79). Catalysed by glyoxylate/hydroxypyruvate reductase: Moror_7082.
  Glycolate <=> Glyoxylate. Glycolate + NAD+ <=> Glyoxylate + NADH + H+ (R00717, EC 1.1.1.26). Catalysed by glyoxylate reductase: Moror_1538.
  3-Hydroxypropanoate <=> 3-Oxopropanoate. 3-Hydroxypropanoate + NAD+ <=> 3-Oxopropanoate + NADH + H+ (R01608, EC 1.1.1.59). Catalysed by 3-hydroxyisobutyrate/3-hydroxypropionate dehydrogenase: Moror_17718.
  Succinate <=> Succinyl-CoA. ITP + Succinate + CoA <=> IDP + Orthophosphate + Succinyl-CoA (R00727, EC 6.2.1.4). Catalysed by succinyl-CoA synthetase alpha subunit: Moror_925; succinyl-CoA synthetase beta subunit: Moror_220.
  (S)-Malate <=> Glyoxylate. (S)-Malate + CoA <=> Acetyl-CoA + H2O + Glyoxylate (R00472, EC 2.3.3.9). Catalysed by malate synthase: Moror_10272.
  Pyruvate <=> Phosphoenolpyruvate. ATP + Pyruvate <=> ADP + Phosphoenolpyruvate (R00200, EC 2.7.1.40). Catalysed by pyruvate kinase: Moror_915.
  Pyruvate <=> Acetyl-CoA. Pyruvate + CoA + NAD+ <=> Acetyl-CoA + CO2 + NADH + H+ (R00209, EC 1.2.1.104). Catalysed by pyruvate dehydrogenase E1 component subunit alpha: Moror_2; pyruvate dehydrogenase E1 component subunit beta: Moror_7437; dihydrolipoyl dehydrogenase: Moror_5051; pyruvate dehydrogenase E2 component (dihydrolipoyllysine-residue acetyltransferase): Moror_63.
  Pyruvate + Succinate semialdehyde <=> 2,4-Dihydroxyhept-2-enedioate. Succinate semialdehyde + Pyruvate <=> 2,4-Dihydroxyhept-2-enedioate (R01647, EC 4.1.2.52). Catalysed by 4-hydroxy-2-oxoheptanedioate aldolase: Moror_12962, Moror_9350, Moror_9351.
  Succinate semialdehyde <=> Succinate. Succinate semialdehyde + NAD+ + H2O <=> Succinate + NADH + H+ (R00713, EC 1.2.1.16). Catalysed by succinate-semialdehyde dehydrogenase / glutarate-semialdehyde dehydrogenase: Moror_8370.
  Succinate semialdehyde <=> Succinate. Succinate semialdehyde + NADP+ + H2O <=> Succinate + NADPH + H+ (R00714, EC 1.2.1.16, 1.2.1.79). Catalysed by succinate-semialdehyde dehydrogenase / glutarate-semialdehyde dehydrogenase: Moror_8370.
